De Novo Triacylglycerol Biosynthesis TG(18:4(6Z,9Z,12Z,15Z)/20:2(11Z,14Z)/20:3(5Z,8Z,11Z)) (SMP0091337, PW092357)

Organism: Rattus norvegicus
Category: Metabolic

Summary
A triglyceride (TG, triacylglycerol, TAG, or triacylglyceride) is an ester derived from glycerol and three fatty acids. Triglycerides are the main constituents of body fat in humans and other animals, as well as vegetable fat. They are also present in the blood to enable the bidirectional transference of adipose fat and blood glucose from the liver, and are a major component of human skin oils (Wikipedia). De novo biosynthesis of triglycerides is also known as the phosphatidic acid pathway, and it is mainly associated with the liver and adipose tissue. All membrane-localized enzymes are coloured dark green in the image. First, dihydroxyacetone phosphate (or glycerone phosphate) from glycolysis is used by the cytosolic enzyme glycerol-3-phosphate dehydrogenase [NAD(+)] to synthesize sn-glycerol 3-phosphate. Second, the mitochondrial outer membrane enzyme glycerol-3-phosphate acyltransferase esterifies an acyl-group to the sn-1 position of sn-glycerol 3-phosphate to form 1-acyl-sn-glycerol 3-phosphate (lysophosphatidic acid or LPA). The next three steps are localized to the endoplasmic reticulum membrane. The enzyme 1-acyl-sn-glycerol-3-phosphate acyltransferase converts LPA into phosphatidic acid (1,2-diacyl-sn-glycerol 3-phosphate) by esterifying an acyl-group to the sn-2 position of the glycerol backbone. Next, magnesium-dependent phosphatidate phosphatase catalyzes the conversion of phosphatidic acid into diacylglycerol. Last, the enzyme diacylglycerol O-acyltransferase synthesizes triacylglycerol from diacylglycerol and a fatty acyl-CoA.

Reactions
1. NADH + Dihydroxyacetone phosphate + Hydrogen Ion => NAD + Glycerol 3-phosphate; enzyme: Glycerol-3-phosphate dehydrogenase [NAD(+)], cytoplasmic (Gpd1l)
2. Glycerol 3-phosphate + Stearidonoyl-CoA => Coenzyme A + LPA(18:4(6Z,9Z,12Z,15Z)/0:0); enzyme: Glycerol-3-phosphate acyltransferase 2, mitochondrial (Gpat2)
3. Transport: LPA(18:4(6Z,9Z,12Z,15Z)/0:0) [Mitochondrial Outer Membrane] => LPA(18:4(6Z,9Z,12Z,15Z)/0:0) [Endoplasmic Reticulum Membrane]
4. LPA(18:4(6Z,9Z,12Z,15Z)/0:0) + Eicosadienoyl-CoA => Coenzyme A + PA(18:4(6Z,9Z,12Z,15Z)/20:2(11Z,14Z)); enzyme: 1-acylglycerol-3-phosphate O-acyltransferase 1
5. Water + PA(18:4(6Z,9Z,12Z,15Z)/20:2(11Z,14Z)) => DG(18:4(6Z,9Z,12Z,15Z)/20:2(11Z,14Z)/0:0) + Phosphate; enzyme: Lipin 2
6. Meadoyl-CoA + DG(18:4(6Z,9Z,12Z,15Z)/20:2(11Z,14Z)/0:0) => Coenzyme A + TG(18:4(6Z,9Z,12Z,15Z)/20:2(11Z,14Z)/20:3(5Z,8Z,11Z)); enzyme: Diacylglycerol O-acyltransferase (Dgat1)

Linked pathways
Glycolysis via Dihydroxyacetone phosphate

Proteins
Glycerol-3-phosphate dehydrogenase [NAD(+)] (Gpd1l, D3ZAP9); Glycerol-3-phosphate acyltransferase 2, mitochondrial (Gpat2, D3ZI76); 1-acylglycerol-3-phosphate O-acyltransferase 1; Lipin 2; Diacylglycerol O-acyltransferase 1 (Dgat1, Q9ERM3)

Metabolites
Coenzyme A; DG(18:4(6Z,9Z,12Z,15Z)/20:2(11Z,14Z)/0:0); Dihydroxyacetone phosphate; Eicosadienoyl-CoA; Glycerol 3-phosphate; Hydrogen Ion; LPA(18:4(6Z,9Z,12Z,15Z)/0:0); Meadoyl-CoA; NAD; NADH; PA(18:4(6Z,9Z,12Z,15Z)/20:2(11Z,14Z)); Phosphate; Stearidonoyl-CoA; TG(18:4(6Z,9Z,12Z,15Z)/20:2(11Z,14Z)/20:3(5Z,8Z,11Z)); Water